Ubiquinone and other terpenoid-quinone biosynthesis in Akkermansia muciniphila
Subsystem of 239935.2189 (emmamglass/ProbioticsAndWomensHealth), a genome-scale metabolic model of Akkermansia muciniphila. It holds 19 reactions and 22 genes.
The model file names no subsystems; reactions are grouped by the subsystem or pathway that their identifiers have in BiGG, VMH, KEGG or MetaCyc, so a group may be only a fragment of its pathway.
The model names genes by KEGG entries, such as mpl:Mpal_1396. These are probably homologs, not this organism's own genes.

1. R08774 (rxn15783_c), EC 2.1.1.201
   2-Polyprenyl-6-methoxy-1,4-benzoquinone + S-Adenosyl-L-methionine ⇌ 2-Polyprenyl-3-methyl-6-methoxy-1,4-benzoquinone + S-Adenosyl-homocysteine + H+  (cytosol)
   Genes: mpl:Mpal_1396 or rpm:RSPPHO_02786 or amu:Amuc_0047

2. S-Adenosyl-L-Methione:Demethylmenaquinone Methyltransferase (rxn06831_c), EC 2.1.1.163
   S-Adenosyl-L-methionine + 2dmmq7 ⇌ mql7 + S-Adenosyl-homocysteine + H+  (cytosol)
   Genes: mpl:Mpal_1396 or rpm:RSPPHO_02786 or amu:Amuc_0047

3. S-adenosyl-L-methione:demethylmenaquinol methyltransferase (rxn16584_c), EC 2.1.1.163
   Demethylmenaquinol + S-Adenosyl-L-methionine ⇌ Menaquinol + S-Adenosyl-homocysteine + H+  (cytosol)
   Genes: mpl:Mpal_1396 or rpm:RSPPHO_02786 or amu:Amuc_0047

4. Nadh:Menaquinone Oxidoreductase (rxn11156_c), EC 1.6.5.2
   NADH + H+ + mql7 ⇌ NAD + Menaquinol  (cytosol)
   Genes: bcz:BCE33L3128 or pact:CA264_10595

5. rxn03397_c, EC 2.1.1.201
   2-Octaprenyl-6-methoxy-1,4-benzoquinone + S-Adenosyl-L-methionine → 2-Octaprenyl-3-methyl-6-methoxy-1,4-benzoquinone + S-Adenosyl-homocysteine + H+  (cytosol)
   Genes: mpl:Mpal_1396 or rpm:RSPPHO_02786 or amu:Amuc_0047

6. 4-Hydroxybenzoyl-CoA hydrolase (rxn00965_c), EC 3.1.2.23
   4-Hydroxybenzoyl-CoA + H2O → 4-Hydroxybenzoate + CoA + H+  (cytosol)
   Genes: psg:G655_20505

7. All-Trans-Octaprenyl-Diphosphate:4-Hydroxybenzoate 3-Octaprenyltransferase (rxn03893_c), EC 2.5.1.-, 2.5.1.39
   4-Hydroxybenzoate + Farnesylfarnesylgeraniol → 3-Octaprenyl-4-hydroxybenzoate + PPi + H+  (cytosol)
   Genes: amu:Amuc_0288

8. Polyisopentenylpyrolinate:4-hydroxybenzoate nonaprenyltransferase (rxn11643_c), EC 2.5.1.-, 2.5.1.39
   Polyprenyl diphosphate + 4-Hydroxybenzoate ⇌ 4-Hydroxy-3-polyprenylbenzoate + PPi + H+  (cytosol)
   Genes: amu:Amuc_0288

9. Menf (rxn19940_c), EC 5.4.4.2, 5.4.99.6
   Chorismate ⇌ Isochorismate  (cytosol)
   Genes: amu:Amuc_1871 or obt:OPIT5_19020

10. Sephchc Synthase (rxn17648_c), EC 2.2.1.9
   Isochorismate + 2-Oxoglutarate + H+ → 2-Succinyl-5-enolpyruvyl-6-hydroxy-3-cyclohexene-1-carboxylate + CO2  (cytosol)
   Genes: amu:Amuc_2104

11. 5-Enolpyruvoyl-6-Hydroxy-2-Succinylcyclohex-3-Ene-1-Carboxylate Pyruvate-Lyase [(1R,6R)-6-Hydroxy-2-Succinylcyclohexa-2,4-Diene-1-Carboxylate-Forming] (rxn25492_c), EC 4.2.99.20
   2-Succinyl-5-enolpyruvyl-6-hydroxy-3-cyclohexene-1-carboxylate → Pyruvate + SHCHC  (cytosol)
   Genes: amu:Amuc_1017

12. (1R,6R)-6-hydroxy-2-succinylcyclohexa-2,4-diene-1-carboxylate hydrolyase (2-succinylbenzoate-forming) (rxn20471_c), EC 4.2.1.113
   SHCHC → Succinylbenzoate + H2O  (cytosol)
   Genes: aseg:NCTC10977_00853 or amu:Amuc_1816

13. O-Succinylbenzoate:CoA ligase (AMP-forming) (rxn02831_c), EC 6.2.1.26
   Succinylbenzoate + ATP + CoA → Succinylbenzoyl-CoA + PPi + AMP + H+  (cytosol)
   Genes: amu:Amuc_2161

14. Naphthoate Synthase (rxn32673_c), EC 4.1.3.36
   H+ + Succinylbenzoyl-CoA ⇌ 1,4-Dihydroxy-2-naphthoyl-CoA + H2O  (cytosol)
   Genes: amu:Amuc_0351

15. 1,4-dihydroxy-2-naphthoyl-CoA hydrolase (rxn25494_c), EC 3.1.2.28
   H2O + 1,4-Dihydroxy-2-naphthoyl-CoA → CoA + H+ + 1-4-Dihydroxy-2-naphthoate  (cytosol)
   Genes: amu:Amuc_0310

16. rxn04673 (rxn04673_c), EC 2.5.1.-
   1-4-Dihydroxy-2-naphthoate + Phytyl diphosphate → Demethylphylloquinone + CO2 + PPi + 2 H+  (cytosol)
   Genes: amu:Amuc_1494

17. rxn04674 (rxn04674_c), EC 2.1.1.163
   S-Adenosyl-L-methionine + Demethylphylloquinone → Vitamin K1 + S-Adenosyl-homocysteine + H+  (cytosol)
   Genes: mpl:Mpal_1396 or rpm:RSPPHO_02786 or amu:Amuc_0047

18. Tyrosine Transaminase (rxn37937_c), EC 2.6.1.1, 2.6.1.5, 2.6.1.57
   L-Tyrosine + 2-Oxoglutarate ⇌ p-hydroxyphenylpyruvate + L-Glutamate  (cytosol)
   Genes: amu:Amuc_2138 or mdv:C5Q96_00430 or amu:Amuc_1589

19. chorismate pyruvate-lyase (4-hydroxybenzoate-forming) (rxn00966_c), EC 4.1.3.40
   Chorismate → Pyruvate + 4-Hydroxybenzoate  (cytosol)
   Genes: obt:OPIT5_02580 or amu:Amuc_1292

Genes: amu:Amuc_1494, mpl:Mpal_1396, rpm:RSPPHO_02786, amu:Amuc_0047, amu:Amuc_2104, aseg:NCTC10977_00853, amu:Amuc_1816, psg:G655_20505, amu:Amuc_2161, amu:Amuc_1871, obt:OPIT5_19020, amu:Amuc_0288, amu:Amuc_2138, mdv:C5Q96_00430, amu:Amuc_1589, amu:Amuc_0351, obt:OPIT5_02580, amu:Amuc_1292, bcz:BCE33L3128, pact:CA264_10595, amu:Amuc_1017, amu:Amuc_0310